SRR9275517.asm1 (Gibbons-Lab/2021_microbiome_course_data): Redox Metabolism
Organism: an organism or community that the file does not name
5 reactions and 3 genes.
The model file names no subsystems; reactions are grouped by the subsystem or pathway that their identifiers have in BiGG, VMH, KEGG or MetaCyc, so a group may be only a fragment of its pathway.

- Formaldehyde + H2O + NAD+ → Formate + 2 H+ + NADH in the cytosol. Aldehyde dehydrogenase  formaldehyde  NAD (EC 1.2.1.46), encoded by k141_38_534. Rhea 16425, 16426; KEGG R00604; MetaNetX MNXR95732.
- ATP + CoA + Formate ⇌ AMP + Formyl-CoA(4-) + Diphosphate in the cytosol. FORMCOAL, no gene assigned. MetaNetX MNXR99618.
- Formyl-CoA(4-) + H2O → CoA + Formate + H+ in the cytosol. Formyl coa hydrolase (EC 3.1.2.10), encoded by k141_38_438. Rhea 19741, 19742; KEGG R00521; MetaNetX MNXR99473.
- Carboxymycobactin T (R=8 carbon, final carbon is carboxyl group) [cytosol] + Iron (Fe3+) [extracellular space] → Iron(III) chelated carboxymycobactin T (R=8 carbon, final carbon is carboxyl group) [cytosol]. CMCBTFL, encoded by k141_24_63. MetaNetX MNXR96798.
- Iron(III) chelated carboxymycobactin T (R=8 carbon, final carbon is carboxyl group) → Carboxymycobactin T (R=8 carbon, final carbon is carboxyl group) + Iron (Fe3+) + H+ in the cytosol. CMCBTFU, encoded by k141_24_63. MetaNetX MNXR96799.

Genes: k141_38_534, k141_24_63, k141_38_438